KBase model GCF_000092385.1: Taurine and hypotaurine metabolism
Organism: Streptomyces bingchenggensis BCW-1
3 reactions and 4 genes.
The model file names no subsystems; reactions are grouped by the subsystem or pathway that their identifiers have in BiGG, VMH, KEGG or MetaCyc, so a group may be only a fragment of its pathway.

1. ATP:acetate phosphotransferase, EC 2.7.2.1, 2.7.2.15
   ATP + Acetate ⇌ ADP + Acetylphosphate  (cytosol)
   Genes: SBI_RS18270

2. acetyl-CoA:phosphate acetyltransferase, EC 2.3.1.8
   Phosphate + Acetyl-CoA ⇌ CoA + Acetylphosphate  (cytosol)
   Genes: SBI_RS18265

3. Taurine, 2-oxoglutarate:O2 oxidoreductase (sulfite-forming), EC 1.14.11.17
   O2 + 2-Oxoglutarate + Taurine → CO2 + Succinate + Sulfite + Aminoacetaldehyde  (cytosol)
   Genes: SBI_RS14560 and SBI_RS02460